SGB_021 (petemeng/metagenomics-best-practices): trehalose degradation IV
Organism: an organism or community that the file does not name
37 reactions.

- D-Glucose + ATP -> H+ + ADP + D-glucose-6-phosphate in the cytosol. ATP:D-glucose 6-phosphotransferase (EC 2.7.1.1, 2.7.1.2), no gene assigned.
- D-Glucose + ITP -> H+ + D-glucose-6-phosphate + IDP in the cytosol. ITP:D-glucose 6-phosphotransferase (EC 2.7.1.1, 2.7.1.2), no gene assigned.
- ATP + D-Fructose -> H+ + ADP + D-fructose-6-phosphate in the cytosol. ATP:D-fructose 6-phosphotransferase (EC 2.7.1.1, 2.7.1.2), no gene assigned.
- D-Fructose + ITP -> H+ + IDP + D-fructose-6-phosphate in the cytosol. ITP:D-fructose 6-phosphotransferase (EC 2.7.1.1, 2.7.1.2), no gene assigned.
- D-Glucose + dATP -> H+ + D-glucose-6-phosphate + dADP in the cytosol. dATP:D-glucose 6-phosphotransferase (EC 2.7.1.1, 2.7.1.2), no gene assigned.
- D-Fructose + dATP -> H+ + D-fructose-6-phosphate + dADP in the cytosol. dATP:D-fructose 6-phosphotransferase (EC 2.7.1.1, 2.7.1.2), no gene assigned.
- ATP + D-Mannose -> H+ + ADP + D-mannose-6-phosphate in the cytosol. ATP:D-mannose 6-phosphotransferase (EC 2.7.1.1, 2.7.1.2), no gene assigned.
- ITP + D-Mannose -> H+ + IDP + D-mannose-6-phosphate in the cytosol. ITP:D-mannose 6-phosphotransferase (EC 2.7.1.1, 2.7.1.2), no gene assigned.
- dATP + D-Mannose -> H+ + dADP + D-mannose-6-phosphate in the cytosol. dATP:D-mannose 6-phosphotransferase (EC 2.7.1.1, 2.7.1.2), no gene assigned.
- ATP + beta-D-Glucose -> H+ + ADP + beta-D-Glucose 6-phosphate in the cytosol. ATP:beta-D-glucose 6-phosphotransferase (EC 2.7.1.1, 2.7.1.2), no gene assigned.
- ATP + GLUM -> H+ + ADP + D-Glucosamine phosphate in the cytosol. ATP:D-glucosamine 6-phosphotransferase (EC 2.7.1.1, 2.7.1.2), no gene assigned.
- ITP + GLUM -> H+ + IDP + D-Glucosamine phosphate in the cytosol. ITP:D-glucosamine 6-phosphotransferase (EC 2.7.1.1, 2.7.1.2), no gene assigned.
- dATP + GLUM -> H+ + D-Glucosamine phosphate + dADP in the cytosol. dATP:D-glucosamine 6-phosphotransferase (EC 2.7.1.1, 2.7.1.2), no gene assigned.
- ATP + D-Hexose -> ADP + D-Hexose 6-phosphate in the cytosol. ATP:D-hexose 6-phosphotransferase (EC 2.7.1.1, 2.7.1.2), no gene assigned.
- ITP + D-Hexose -> IDP + D-Hexose 6-phosphate in the cytosol. ITP:D-hexose 6-phosphotransferase (EC 2.7.1.1, 2.7.1.2), no gene assigned.
- dATP + D-Hexose -> dADP + D-Hexose 6-phosphate in the cytosol. dATP:D-hexose 6-phosphotransferase (EC 2.7.1.1, 2.7.1.2), no gene assigned.
- ATP + Sorbitol -> H+ + ADP + Sorbitol 6-phosphate in the cytosol. ATP:D-hexose 6-phosphotransferase (EC 2.7.1.1, 2.7.1.2), no gene assigned.
- ITP + Sorbitol -> H+ + IDP + Sorbitol 6-phosphate in the cytosol. ITP:D-hexose 6-phosphotransferase (EC 2.7.1.1, 2.7.1.2), no gene assigned.
- Sorbitol + dATP -> H+ + dADP + Sorbitol 6-phosphate in the cytosol. dATP:D-hexose 6-phosphotransferase (EC 2.7.1.1, 2.7.1.2), no gene assigned.
- ITP + ALPHA-D-GLUCOSE -> H+ + IDP + 6-O-phosphonato-alpha-D-glucopyranose in the cytosol. ITP:D-glucose 6-phosphotransferase (EC 2.7.1.1, 2.7.1.2), no gene assigned.
- ITP + beta-D-Glucose -> H+ + IDP + beta-D-Glucose 6-phosphate in the cytosol. ITP:D-glucose 6-phosphotransferase (EC 2.7.1.1, 2.7.1.2), no gene assigned.
- ATP + D-Fructose -> H+ + ADP + 6-O-phosphonato-beta-D-fructofuranose in the cytosol. ATP:D-fructose 6-phosphotransferase (EC 2.7.1.1, 2.7.1.2), no gene assigned.
- D-Fructose + ITP -> H+ + IDP + 6-O-phosphonato-beta-D-fructofuranose in the cytosol. ITP:D-fructose 6-phosphotransferase (EC 2.7.1.1, 2.7.1.2), no gene assigned.
- dATP + ALPHA-D-GLUCOSE -> H+ + dADP + 6-O-phosphonato-alpha-D-glucopyranose in the cytosol. dATP:D-glucose 6-phosphotransferase (EC 2.7.1.1, 2.7.1.2), no gene assigned.
- dATP + beta-D-Glucose -> H+ + dADP + beta-D-Glucose 6-phosphate in the cytosol. dATP:D-glucose 6-phosphotransferase (EC 2.7.1.1, 2.7.1.2), no gene assigned.
- D-Fructose + dATP -> H+ + dADP + 6-O-phosphonato-beta-D-fructofuranose in the cytosol. dATP:D-fructose 6-phosphotransferase (EC 2.7.1.1, 2.7.1.2), no gene assigned.
- ATP + ALPHA-D-MANNOSE -> H+ + ADP + D-mannose-6-phosphate in the cytosol. ATP:D-mannose 6-phosphotransferase (EC 2.7.1.1, 2.7.1.2), no gene assigned.
- ATP + beta-D-Mannose -> H+ + ADP + D-mannose-6-phosphate in the cytosol. ATP:D-mannose 6-phosphotransferase (EC 2.7.1.1, 2.7.1.2), no gene assigned.
- ITP + ALPHA-D-MANNOSE -> H+ + IDP + D-mannose-6-phosphate in the cytosol. ITP:D-mannose 6-phosphotransferase (EC 2.7.1.1, 2.7.1.2), no gene assigned.
- ITP + beta-D-Mannose -> H+ + IDP + D-mannose-6-phosphate in the cytosol. ITP:D-mannose 6-phosphotransferase (EC 2.7.1.1, 2.7.1.2), no gene assigned.
- dATP + ALPHA-D-MANNOSE -> H+ + dADP + D-mannose-6-phosphate in the cytosol. dATP:D-mannose 6-phosphotransferase (EC 2.7.1.1, 2.7.1.2), no gene assigned.
- dATP + beta-D-Mannose -> H+ + dADP + D-mannose-6-phosphate in the cytosol. dATP:D-mannose 6-phosphotransferase (EC 2.7.1.1, 2.7.1.2), no gene assigned.
- ATP + ALPHA-D-GLUCOSE -> H+ + ADP + 6-O-phosphonato-alpha-D-glucopyranose in the cytosol. ATP:alpha-D-glucose 6-phosphotransferase (EC 2.7.1.1, 2.7.1.2), no gene assigned.
- ATP + beta-D-Glucosamine -> H+ + ADP + D-Glucosamine phosphate in the cytosol. ATP:D-glucosamine 6-phosphotransferase (EC 2.7.1.1, 2.7.1.2), no gene assigned.
- ITP + beta-D-Glucosamine -> H+ + IDP + D-Glucosamine phosphate in the cytosol. ITP:D-glucosamine 6-phosphotransferase (EC 2.7.1.1, 2.7.1.2), no gene assigned.
- dATP + beta-D-Glucosamine -> H+ + D-Glucosamine phosphate + dADP in the cytosol. dATP:D-glucosamine 6-phosphotransferase (EC 2.7.1.1, 2.7.1.2), no gene assigned.
- ATP + FRUCTOSE -> H+ + ADP + 6-O-phosphonato-beta-D-fructofuranose in the cytosol. ATP:D-fructose 6-phosphotransferase (EC 2.7.1.1, 2.7.1.2), no gene assigned.